Phospholipid Biosynthesis CL(14:0/16:1(9Z)/16:1(11Z)/24:1(11Z)) (PW758418)

Organism: Escherichia coli
Category: Metabolic

Summary:
Phospholipids are membrane components in E. coli. The major phospholipids of E. coli are phosphatidylethanolamine, phosphatidylglycerol and cardiolipin. All phospholipids contain sn-glycerol-3-phosphate esterified with fatty acids at the sn-1 and sn-2 positions. The reaction starts from a glycerone phosphate (dihydroxyacetone phosphate) produced in glycolysis. The glycerone phosphate is transformed to a sn-glycerol 3-phosphate (glycerol 3 phosphate) by NADPH driven glycerol-3-phosphate dehydrogenase. Sn-glycerol 3-phosphate is transformed to a 1-acyl-sn-glycerol 3-phosphate(1-oleyl-2-lyso-phosphatidate , 1-palmitoylglycerol 3-phosphate , 1-stearoyl-sn-glycerol 3-phosphate). This can be achieve by a sn-glycerol-3-phosphate 1-0-acyltransferase that interacts either with a long-chain acyl-CoA or with an acyl-[acp]. The 1-acyl-sn-glycerol 3-phosphate is transformed into a 1,2-diacyl-sn-glycerol 3-phosphate through a 1-acylglycerol-3-phosphate O-acyltransferase. This compound is then converted into a CPD-diacylglycerol through a CTP (phosphatidate cytididyltransferase. CPD-diacylglycerol can be transformed either to a L-1-phosphatidylserine or a L-1-phosphatidylglycerol-phosphate through a phosphatidylserine synthase or a phosphatidylglycerophosphate synthase respectively. The L-1-phosphatidylserine transforms into L-1-phosphatidylethanolamine through a phosphatidylserine decarboxylase, o the other hand L-1-phosphatidylglycerol-phosphate gets transformed into a L-1-phosphatidyl-glycerol through a phosphatidylglycerophosphatase. These 2 products combines produce a cardiolipin and a ethanolamine. The L-1 phosphatidyl-glycerol can also interact with cardiolipin synthase resulting in a glycerol and a cardiolipin.

References:
PMID 26443744